Arginine and proline metabolism in Enterococcus faecium UC7251
Subsystem of AGORA2 Enterococcus faecium UC7251, a genome-scale metabolic model of Enterococcus faecium UC7251, version 2.01. It holds 18 reactions and 21 genes.

reaction | equation | compartment | EC | gene rule | PMID
5DOAN: 5-deoxyadenosine nuclosidase | 5-Deoxyadenosine + H2O -> 5-deoxyribose + Adenine | cytosol | - | - | -
ARGAMDTR: L-Arginine:glycine amidinotransferase | 4-Aminobutanoate + L-arginine <-> 4-Guanidinobutanoate + Ornithine | cytosol | - | L234_RS00350 | -
ORNTAC: ornithine transacetylase | N(2)-acetyl-L-ornithine + L-glutamate <-> N-acetyl-L-glutamate(2-) + Ornithine | cytosol | 2.3.1.35 | 1328870.3.2532_17.peg | -
ARGDA: Arginine deiminase | L-arginine + H2O -> L-citrulline + Ammonium | cytosol | 3.5.3.6 | (arcA [WP_002288439.1] or L234_RS00675) or (L234_RS00675 or arcA [WP_002288439.1]) | -
CBMKr: Carbamate kinase | ATP + CO2 + Ammonium <-> ADP + Carbamoyl phosphate + 2 H+ | cytosol | 2.7.2.2 | arcC [WP_002288434.1] or L234_RS00665 | -
ACOCT: N-acetylornithine carbamoyltransferase | N(2)-acetyl-L-ornithine + Carbamoyl phosphate -> N-Acetyl-L-citrulline + phosphate | cytosol | 2.1.3.9 | L234_RS01375 or tkt [WP_002295818.1] | -
EHGLAT: L-Erythro-4-Hydroxyglutamate:2-Oxoglutarate Aminotransferase | 2-Oxoglutarate + erythro-4-hydroxy-L-glutamate(1-) -> 4-hydroxy-2-oxoglutarate(2-) + L-glutamate | cytosol | 2.6.1.1 | E6A31_RS08540 [WP_002296294.1] or L234_RS08235 or L234_RS06825 or L234_RS06005 | -
DDPGA: 2-dehydro-3-deoxy-phosphogluconate aldolase | 4-hydroxy-2-oxoglutarate(2-) <-> glyoxylate + Pyruvate | cytosol | 4.1.2.14 | (L234_RS02630 and unknown gene) or L234_RS02630 | -
GLU5K: glutamate 5-kinase | ATP + L-glutamate -> ADP + L-Glutamate 5-phosphate | cytosol | 2.7.2.11 | 1328870.3.2414.peg | -
G5SDr: Glutamate-5-semialdehyde dehydrogenase, reversible | L-Glutamate 5-phosphate + H+ + NADPH <-> L-Glutamate 5-semialdehyde + NADP+ + phosphate | cytosol | 1.2.1.41 | 1328870.3.2415.peg | -
GGGABADr: gamma-glutamyl-gamma aminobutyric acid dehydrogenase | gamma-glutamyl-gamma-butyraldehyde + H2O + NADP+ <-> gamma-glutamyl-gamma aminobutyric acid + 2 H+ + NADPH | cytosol | 1.2.1.- | L234_RS11775 or WP_002327450.1 | -
GGGABARr: Gamma-glutamyl-gamma aminobutyric acid dehydrogenase, NAD | gamma-glutamyl-gamma-butyraldehyde + H2O + NAD+ <-> gamma-glutamyl-gamma aminobutyric acid + 2 H+ + NADH | cytosol | 1.2.1.- | WP_002327450.1 or L234_RS11775 | -
MTAN: methylthioadenosine nucleosidase | 5-Methylthioadenosine + H2O -> 5-Methylthio-D-ribose + Adenine | cytosol | 3.2.2.16 | L234_RS05945 and L234_RS05945 | -
P5CRyr: L-ProlineNADP+ 5-oxidoreductase | NADP+ + L-proline <-> 1-Pyrroline-5-carboxylate + 2 H+ + NADPH | cytosol | 1.5.1.2 | WP_002296027.1 or L234_RS11900 | -
PRO1x: L-ProlineNAD+ 5-Oxidoreductase | NAD+ + L-proline -> 1-Pyrroline-5-carboxylate + 2 H+ + NADH | cytosol | 1.5.1.2, 1.5.99.8 | WP_002296027.1 or L234_RS11900 | -
PSCNABT: Spermidine:putrescine 4-aminobutyltransferase | Putrescine + Spermidine <-> trimethylenediaminium + Homospermidine | cytosol | - | WP_002289438.1 | -
PTRCABT: Putrescine:putrescine 4-aminobutyltransferase (ammonia-forming) | 2 Putrescine <-> Homospermidine + Ammonium | cytosol | - | WP_002289438.1 | -
SADH: Succinylarginine dihydrolase | 2 H2O + 2 H+ + N2-Succinyl-L-arginine -> CO2 + 2 Ammonium + N2-Succinyl-L-ornithine | cytosol | 2.6.1.69 | arcA [WP_002288439.1] or L234_RS00675 | -